Pathway: Degradation of aromatic compounds - Agrobacterium arsenijevicii
KEGG pathway aars01220
Organism: Agrobacterium arsenijevicii (Prokaryotes > Bacteria > Alphaproteobacteria > Agrobacterium)
Projected from a reference pathway through KEGG orthologs, so not all of it need apply to this organism.
Only part of this genome's gene assignments is listed here.
Class: Pathway map

Microorganisms are known to be capable of degrading diverse chemical substances including man-made chemicals in the environment that are mostly aromatic compounds. This diagram illustrates combination patterns of reaction modules for biodegradation of aromatic compounds, consisting of three main types of ring dihydroxylation modules, followed by meta- or ortho-cleavage modules, together with an optional preprocessing module for converting methyl group to carboxyl group on the aromatic ring.

Reactions:
  2-Oxo-2,3-dihydrofuran-5-acetate => 3-Oxoadipate. 2-Oxo-2,3-dihydrofuran-5-acetate + H2O <=> 3-Oxoadipate (R02991, EC 3.1.1.24). Catalysed by 3-oxoadipate enol-lactonase: pcaD (AB1J11_020640).
  3,4-Dihydroxybenzoate => 3-Carboxy-cis,cis-muconate. 3,4-Dihydroxybenzoate + Oxygen <=> 3-Carboxy-cis,cis-muconate (R01631, EC 1.13.11.3). Catalysed by protocatechuate 3,4-dioxygenase, alpha subunit: pcaG (AB1J11_020655); protocatechuate 3,4-dioxygenase, beta subunit: pcaH (AB1J11_020650).
  2-Carboxy-2,5-dihydro-5-oxofuran-2-acetate => 2-Oxo-2,3-dihydrofuran-5-acetate. 2-Carboxy-2,5-dihydro-5-oxofuran-2-acetate <=> 2-Oxo-2,3-dihydrofuran-5-acetate + CO2 (R03470, EC 4.1.1.44). Catalysed by 4-carboxymuconolactone decarboxylase: pcaC (AB1J11_020645).
  4-Hydroxybenzoate => 3,4-Dihydroxybenzoate. 4-Hydroxybenzoate + Oxygen + NADPH + H+ <=> 3,4-Dihydroxybenzoate + NADP+ + H2O (R01298, EC 1.14.13.2). Catalysed by p-hydroxybenzoate 3-monooxygenase: pobA (AB1J11_020630).
  2-Chloromaleylacetate => 2-Maleylacetate. 2-Chloromaleylacetate + NADH <=> 2-Maleylacetate + NAD+ + Cl- (R05355, EC 1.3.1.32). Catalysed by maleylacetate reductase: graC (AB1J11_010940).
  2-Bromomaleylacetate => 2-Maleylacetate. 2-Bromomaleylacetate + NADH + H+ <=> 2-Maleylacetate + NAD+ + Bromide (R07781, EC 1.3.1.32). Catalysed by maleylacetate reductase: graC.
